iNF517_reducedFVA_splitted (gabrieletaz/MINN): Alanine and Aspartate Metabolism
Organism: an organism or community that the file does not name
8 reactions and 3 genes.
The model file names no subsystems; reactions are grouped by the subsystem or pathway that their identifiers have in BiGG, VMH, KEGG or MetaCyc, so a group may be only a fragment of its pathway.

reaction | equation | compartment | EC | gene rule | PMID
ASNN: L-asparaginase | L-Asparagine + H2O -> L-Aspartate + Ammonium | cytosol | 3.5.1.38, 3.5.5.4, 3.5.1.1 | LLMG_RS09135 | -
ASNS1: Asparagine synthase (glutamine-hydrolysing) | L-Aspartate + ATP + L-Glutamine + H2O -> AMP + L-Asparagine + L-Glutamate + H+ + Diphosphate | cytosol | 6.3.5.4 | LLMG_RS01910 or LLMG_RS12590 | -
ALATA_L_rev: L-alanine transaminase | L-Glutamate + Pyruvate -> 2-Oxoglutarate + L-Alanine | cytosol | 2.6.1.2 | - | -
ALATA_L_fwd: L-alanine transaminase | 2-Oxoglutarate + L-Alanine -> L-Glutamate + Pyruvate | cytosol | 2.6.1.2 | - | -
ASPTA_rev: Aspartate transaminase | L-Glutamate + Oxaloacetate -> 2-Oxoglutarate + L-Aspartate | cytosol | 2.6.1.1 | - | -
ASPTA_fwd: Aspartate transaminase | 2-Oxoglutarate + L-Aspartate -> L-Glutamate + Oxaloacetate | cytosol | 2.6.1.1 | - | -
ALAR_fwd: Alanine racemase | L-Alanine -> D-Alanine | cytosol | 5.1.1.1 | - | -
ALAR_rev: Alanine racemase | D-Alanine -> L-Alanine | cytosol | 5.1.1.1 | - | -

Genes: LLMG_RS09135, LLMG_RS01910, LLMG_RS12590